A KEGG organism pathway
Organism: Synechococcus sp. NIES-970 (Prokaryotes > Bacteria > Cyanobacteriota > Picosynechococcus)
Derived from the reference map by orthology, which does not show that the pathway is active here.
Only part of this genome's gene assignments is listed here.

## Reactions
- Phenol => 4-Hydroxybenzoate. 4-Hydroxybenzoate <=> Phenol + CO2 (R01238, EC 4.1.1.61). Catalysed by flavin prenyltransferase: ubiX (NIES970_17090).
- 1-Hydroxymethylnaphthalene => 1-Naphthaldehyde. 1-Hydroxymethylnaphthalene + NAD+ <=> 1-Naphthaldehyde + NADH + H+ (R06917, EC 1.1.1.1). Catalysed by S-(hydroxymethyl)glutathione dehydrogenase / alcohol dehydrogenase: NIES970_11730.
- (2-Naphthyl)methanol => 2-Naphthaldehyde. (2-Naphthyl)methanol + NAD+ <=> 2-Naphthaldehyde + NADH + H+ (R06927, EC 1.1.1.1). Catalysed by S-(hydroxymethyl)glutathione dehydrogenase / alcohol dehydrogenase: NIES970_11730.

This pathway is Degradation of aromatic compounds - Synechococcus sp. NIES-970.
KEGG pathway synn01220
Class: Pathway map
